One subsystem of Pseudomonas aeruginosa PAO1 (ModelSEED/ProjectNotebooks), a genome-scale metabolic model of Pseudomonas aeruginosa PAO1: 17 reactions and 24 genes.
The model file names no subsystems; reactions are grouped by the subsystem or pathway that their identifiers have in BiGG, VMH, KEGG or MetaCyc, so a group may be only a fragment of its pathway.

reaction | equation | compartment | EC | gene rule | PMID
5-Amino-2-oxopentanoate:2-oxoglutarate aminotransferase | L-histidinol-phosphate + 2-Oxoglutarate <=> L-Glutamate + imidazole acetol-phosphate | cytosol | 2.6.1.9 | peg_4447 and peg_3165 | -
N-Formimino-L-glutamate formiminohydrolase | Formamide + L-Glutamate => H2O + N-Formimino-L-glutamate | cytosol | 3.5.3.8 | peg_3175 | -
N-Formimino-L-glutamate iminohydrolase | H2O + N-Formimino-L-glutamate <=> NH3 + N-Formyl-L-glutamate | cytosol | 3.5.3.13 | peg_5103 | -
N-Formyl-L-glutamate amidohydrolase | H2O + N-Formyl-L-glutamate <=> Formate + L-Glutamate | cytosol | 3.5.1.68 | peg_5088 | -
4,5-Dihydro-4-oxo-5-imidazolepropanoate hydro-lyase | 4-Imidazolone-5-propanoate <=> H2O + Urocanate | cytosol | 4.2.1.49 | peg_5097 | -
4-imidazolone-5-propanoate amidohydrolase | 4-Imidazolone-5-propanoate + H2O => N-Formimino-L-glutamate | cytosol | 3.5.2.7 | peg_5089 | -
1-(5-Phospho-D-ribosyl)-ATP:pyrophosphate phosphoribosyl-transferase | ATP + PRPP => Phosphoribosyl-ATP + PPi | cytosol | 2.4.2.17 | peg_4936 and peg_4449 | -
Phosphoribosyl-ATP pyrophosphohydrolase | Phosphoribosyl-ATP + H2O => Phosphoribosyl-AMP + PPi | cytosol | 3.6.1.31 | peg_5064 and peg_5063 | -
1-(5-phospho-D-ribosyl)-AMP 1,6-hydrolase | H2O + Phosphoribosyl-AMP <=> phosphoribosylformiminoaicar-phosphate | cytosol | 3.5.4.19 | peg_5064 and peg_5063 | -
N-(5'-Phospho-D-ribosylformimino)-5-amino-1- | phosphoribosylformiminoaicar-phosphate <=> phosphoribulosylformimino-AICAR-phosphate | cytosol | 5.3.1.16 | peg_5138 | -
Imidazole-glycerol-3-phosphate synthase | L-Glutamine + phosphoribulosylformimino-AICAR-phosphate => D-erythro-imidazol-glycerol-phosphate + H+ + L-Glutamate + AICAR | cytosol | 2.4.2.-, 4.1.3.-, 4.3.2.10 | peg_5139 | -
D-erythro-1-(Imidazol-4-yl)glycerol 3-phosphate hydro-lyase | D-erythro-imidazol-glycerol-phosphate => H2O + imidazole acetol-phosphate | cytosol | 4.2.1.19 | peg_5140 | -
L-Histidinol-phosphate phosphohydrolase | L-histidinol-phosphate + H2O => L-Histidinol + H+ + Phosphate | cytosol | 3.1.3.15 | peg_6 | -
L-Histidinol:NAD+ oxidoreductase | NAD + L-Histidinol <=> NADH + H+ + L-Histidinal | cytosol | 1.1.1.23 | peg_4448 | -
L-Histidinal:NAD+ oxidoreductase | NAD + H2O + L-Histidinal <=> NADH + 2 H+ + L-Histidine | cytosol | 1.1.1.23 | peg_4448 | -
L-Histidine ammonia-lyase | L-Histidine => NH3 + Urocanate | cytosol | 4.3.1.3 | peg_5090 or peg_5095 | -
Imidazole acetaldehyde:NAD+ oxidoreductase | NAD + H2O + Imidazole acetaldehyde <=> 4-Imidazoleacetate + NADH + 2 H+ | cytosol | 1.2.1.3 | peg_220 or peg_4188 or peg_1984 or peg_4021 or peg_367 or peg_5309 | -

Subsystem: Histidine metabolism